Model Exported from COBRA Toolbox (emilpaulitz/PCM): Plastoquinone biosynthesis
Organism: an organism or community that the file does not name
5 reactions and 19 genes.

1. L-tyrosine:2-oxoglutarate aminotransferase, EC 2.6.1.1, 2.6.1.9
   alpha-Ketoglutarate, 2-Oxoglutarate + H+, proton + L-Tyrosine ⇌ Glutamate + 3-(4-Hydroxyphenyl)pyruvate  (chloroplast)
   Genes: LOC107763872 or LOC107820992 or lcl_NW_015790640.1_prot_XP_016502858.1_1560 or lcl_NW_015790640.1_prot_XP_016502867.1_1561 or lcl_NW_015790640.1_prot_XP_016502871.1_1562 or lcl_NW_015841755.1_prot_XP_016508081.1_21140 or lcl_NW_015881709.1_prot_XP_016437863.1_33584 or lcl_NW_015881709.1_prot_XP_016437864.1_33585 or lcl_NW_015881709.1_prot_XP_016437865.1_33586 or lcl_NW_015898654.1_prot_XP_016448684.1_43312 or lcl_NW_015904301.1_prot_XP_016454451.1_48476 or lcl_NW_015933459.1_prot_XP_016479747.1_71256 or lcl_NW_015933459.1_prot_XP_016479748.1_71257 or lcl_NW_015945827.1_prot_XP_016488189.1_78842

2. 4-hydroxyphenylpyruvate:oxygen oxidoreductase (hydroxylating,decarboxylating); 1.13.11.27
   O2, oxygen + 3-(4-Hydroxyphenyl)pyruvate → CO2, carbon dioxide + Homogentisate  (chloroplast)
   Genes: AT1G06570

3. all-trans-nonaprenyl-diphosphate:homogentisate nonaprenyltransferase (decarboxylating); 2.5.1.117
   all-trans-Nonaprenyl diphosphate + Homogentisate ⇌ CO2, carbon dioxide + Diphosphate, Pyrophosphate + 3 H+, proton + 2-Methyl-6-solanyl-1,4-benzoquinol  (chloroplast)

4. geranylgeranyl-diphosphate:isopentenyl-diphosphate transtransferase (adding 5 isopentenyl units; 2.5.1.85
   3 H+, proton + 5 [PR0101] Isopentenyl_diphosphate + Geranylgeranyl_diphosphate → 5 Diphosphate, Pyrophosphate + all-trans-Nonaprenyl diphosphate  (chloroplast)

5. S-adenosyl-L-methionine:2-methyl-6-solanyl-1,4-benzoquinol C3-methyltransferase, EC 2.1.1.295
   S-Adenosylmethionine + 2-Methyl-6-solanyl-1,4-benzoquinol → Adenosylhomocysteine + H+, proton + Plastoquinol-9  (chloroplast)
   Genes: LOC107760985 or LOC107773365 or LOC107793127 or LOC107814278

Genes: LOC107763872, LOC107820992, lcl_NW_015790640.1_prot_XP_016502858.1_1560, lcl_NW_015790640.1_prot_XP_016502867.1_1561, lcl_NW_015790640.1_prot_XP_016502871.1_1562, lcl_NW_015841755.1_prot_XP_016508081.1_21140, lcl_NW_015881709.1_prot_XP_016437863.1_33584, lcl_NW_015881709.1_prot_XP_016437864.1_33585, lcl_NW_015881709.1_prot_XP_016437865.1_33586, lcl_NW_015898654.1_prot_XP_016448684.1_43312, lcl_NW_015904301.1_prot_XP_016454451.1_48476, lcl_NW_015933459.1_prot_XP_016479747.1_71256, lcl_NW_015933459.1_prot_XP_016479748.1_71257, lcl_NW_015945827.1_prot_XP_016488189.1_78842, LOC107760985, LOC107773365, LOC107793127, LOC107814278, AT1G06570